KBase model GCF_000007625.1: Fatty acid biosynthesis
Organism: Clostridium tetani E88
18 reactions and 8 genes.
The model file names no subsystems; reactions are grouped by the subsystem or pathway that their identifiers have in BiGG, VMH, KEGG or MetaCyc, so a group may be only a fragment of its pathway.

1. biotin-carboxyl-carrier-protein:carbon-dioxide ligase (ADP-forming), EC 6.3.4.14
   ATP + H2CO3 + Holo-[carboxylase] <-> ADP + Phosphate + H+ + Carboxybiotin-carboxyl-carrier protein  (cytosol)
   Genes: CTC_RS04255 and accB and CTC_RS00530
   KEGG R04385

2. [Acyl-carrier-protein] acetyltransferase
   CoA + H+ + hexadecanoyl-acp <-> Palmitoyl-CoA + ACP  (cytosol)
   Genes: fabD

3. Malonyl-CoA:[acyl-carrier-protein] S-malonyltransferase, EC 2.3.1.39, 2.3.1.85, 2.3.1.86
   H+ + Malonyl-CoA + ACP <-> CoA + Malonyl-acyl-carrierprotein-  (cytosol)
   Genes: fabD
   KEGG R01626

4. butyryl-[acyl-carrier protein]:malonyl-[acyl-carrier-protein] C-acyltransferase (decarboxylating), EC 2.3.1.179, 2.3.1.180, 2.3.1.41
   Butyryl-ACP + Malonyl-acyl-carrierprotein- -> CO2 + 3-Oxohexanoyl-[acp] + ACP  (cytosol)
   Genes: fabF and CTC_RS00490
   KEGG R04952

5. (3R)-3-Hydroxyhexanoyl-[acyl-carrier-protein]:NADP+ oxidoreductase, EC 1.1.1.100, 2.3.1.85, 2.3.1.86
   NADP + D-3-Hydroxyhexanoyl-[acp] <-> NADPH + 3-Oxohexanoyl-[acp]  (cytosol)
   Genes: ymfI and fabG
   KEGG R04953

6. acetyl-CoA:[acyl-carrier-protein] S-acetyltransferase, EC 2.3.1.179, 2.3.1.180, 2.3.1.38
   Acetyl-CoA + ACP <-> CoA + Acetyl-ACP  (cytosol)
   Genes: fabF and CTC_RS00490
   KEGG R01624

7. Acyl-[acyl-carrier-protein]:malonyl-[acyl-carrier-protein] C-acyltransferase (decarboxylating), EC 2.3.1.179, 2.3.1.180, 2.3.1.41
   Malonyl-acyl-carrierprotein- + Acetyl-ACP -> CO2 + Acetoacetyl-ACP + ACP  (cytosol)
   Genes: fabF and CTC_RS00490
   KEGG R04355

8. (3R)-3-Hydroxybutanoyl-[acyl-carrier protein]:NADP+ oxidoreductase, EC 1.1.1.100, 2.3.1.85, 2.3.1.86
   NADP + (R)-3-Hydroxybutanoyl-[acyl-carrier protein] <-> NADPH + Acetoacetyl-ACP  (cytosol)
   Genes: ymfI and fabG
   KEGG R04533

9. hexanoyl-[acyl-carrier protein]:malonyl-[acyl-carrier-protein] C-acyltransferase (decarboxylating), EC 2.3.1.179, 2.3.1.180, 2.3.1.41
   H+ + Hexanoyl-ACP + Malonyl-acyl-carrierprotein- -> CO2 + 3-oxooctanoyl-acp + ACP  (cytosol)
   Genes: fabF and CTC_RS00490
   KEGG R04957

10. (3R)-3-Hydroxyoctanoyl-[acyl-carrier-protein]:NADP+ oxidoreductase, EC 1.1.1.100, 2.3.1.85, 2.3.1.86
   NADP + (R)-3-Hydroxyoctanoyl-[acyl-carrier protein] <-> NADPH + H+ + 3-oxooctanoyl-acp  (cytosol)
   Genes: ymfI and fabG
   KEGG R04536

11. Decanoyl-[acyl-carrier protein]:malonyl-[acyl-carrier-protein] C-acyltransferase (decarboxylating), EC 2.3.1.179, 2.3.1.180, 2.3.1.41
   Decanoyl-ACP + Malonyl-acyl-carrierprotein- -> CO2 + 3-oxododecanoyl-acp + ACP  (cytosol)
   Genes: fabF and CTC_RS00490
   KEGG R04963

12. (3R)-3-Hydroxydodecanoyl-[acyl-carrier-protein]:NADP+ oxidoreductase, EC 1.1.1.100, 2.3.1.85, 2.3.1.86
   NADP + D-3-Hydroxydodecanoyl-[acp] <-> NADPH + 3-oxododecanoyl-acp  (cytosol)
   Genes: ymfI and fabG
   KEGG R04964

13. dodecanoyl-[acyl-carrier-protein]:malonyl-[acyl-carrier-protein] C-acyltransferase (decarboxylating), EC 2.3.1.179, 2.3.1.180, 2.3.1.41
   Dodecanoyl-ACP + Malonyl-acyl-carrierprotein- -> CO2 + 3-oxotetradecanoyl-acp + ACP  (cytosol)
   Genes: fabF and CTC_RS00490
   KEGG R04726

14. (3R)-3-Hydroxytetradecanoyl-[acyl-carrier-protein]:NADP+ oxidoreductase, EC 1.1.1.100, 2.3.1.85, 2.3.1.86
   NADP + HMA <-> NADPH + 3-oxotetradecanoyl-acp  (cytosol)
   Genes: ymfI and fabG
   KEGG R04566

15. Tetradecanoyl-[acyl-carrier protein]:malonyl-[acyl-carrier-protein] C-acyltransferase (decarboxylating), EC 2.3.1.179, 2.3.1.180, 2.3.1.41
   Myristoyl-ACP + Malonyl-acyl-carrierprotein- -> CO2 + 3-oxohexadecanoyl-acp + ACP  (cytosol)
   Genes: fabF and CTC_RS00490
   KEGG R04968

16. (3R)-3-Hydroxypalmitoyl-[acyl-carrier-protein]:NADP+ oxidoreductase, EC 1.1.1.100, 2.3.1.85, 2.3.1.86
   NADP + R-3-hydroxypalmitoyl-acyl-carrierprotein- <-> NADPH + 3-oxohexadecanoyl-acp  (cytosol)
   Genes: ymfI and fabG
   KEGG R04543

17. Octanoyl-[acyl-carrier protein]:malonyl-[acyl-carrier-protein] C-acyltransferase (decarboxylating), EC 2.3.1.179, 2.3.1.180, 2.3.1.41
   Octanoyl-ACP + Malonyl-acyl-carrierprotein- -> CO2 + 3-oxodecanoyl-acp + ACP  (cytosol)
   Genes: fabF and CTC_RS00490
   KEGG R04960

18. (3R)-3-Hydroxydecanoyl-[acyl-carrier-protein]:NADP+ oxidoreductase, EC 1.1.1.100, 2.3.1.85, 2.3.1.86
   NADP + (R)-3-Hydroxydecanoyl-[acyl-carrier protein] <-> NADPH + H+ + 3-oxodecanoyl-acp  (cytosol)
   Genes: ymfI and fabG
   KEGG R04534